One subsystem of MAGs_co_8030 (ParkinsonLab/ChickenGIT_modeling), a genome-scale metabolic model of an organism or community that the file does not name: 3 reactions and 1 gene.

- H2O + 2 S-Adenosyl-L-methionine + p-hydroxyphenylpyruvate + 4--1-D-Ribitylamino-5-aminouracil => 2 H+ + NH3 + 2 L-Methionine + Oxalate + 2 5'-Deoxyadenosine + 7,8-didemethyl-8-hydroxy-5-deazariboflavin in the cytosol. 4-hydroxyphenylpyruvate:5-amino-6-(D-ribitylamino)uracil 4-hydroxybenzyltransferase (EC 4.3.1.32, 2.5.1.77, 2.5.1.147), encoded by MAGs_co_8030_fna39_8369_7398.
- S-Adenosyl-L-methionine + L-Tyrosine + 4--1-D-Ribitylamino-5-aminouracil => 2 H+ + L-Methionine + 5'-Deoxyadenosine + 1-({5-amino-5-[(4-hydroxyphenyl)methyl]-2,6-dioxo-1,2,5,6-tetrahydropyrimidin-4-yl}amino)-1-deoxy-D-ribitol + Iminoglycine in the cytosol. rxn42355_c0 (EC 4.3.1.32, 2.5.1.77, 2.5.1.147), encoded by MAGs_co_8030_fna39_8369_7398.
- S-Adenosyl-L-methionine + 1-({5-amino-5-[(4-hydroxyphenyl)methyl]-2,6-dioxo-1,2,5,6-tetrahydropyrimidin-4-yl}amino)-1-deoxy-D-ribitol => NH3 + L-Methionine + 5'-Deoxyadenosine + 7,8-didemethyl-8-hydroxy-5-deazariboflavin in the cytosol. rxn43368_c0 (EC 4.3.1.32, 2.5.1.77, 2.5.1.147), encoded by MAGs_co_8030_fna39_8369_7398.

Subsystem: 3PG-factor 420 biosynthesis